Pathway: Peroxisome - Lactiplantibacillus plantarum ST-III
KEGG pathway lps04146
Organism: Lactiplantibacillus plantarum ST-III (Prokaryotes > Bacteria > Bacilli > Lactiplantibacillus)
The steps and any description are KEGG's general ones. This genome's genes are matched to them by orthology.
Class: Cellular Processes > Transport and catabolism

[Genes]
* LPST_C2573: pyrophosphatase (putative) [K03426; EC 3.6.1.22]
* mvaK1 (LPST_C1388): mevalonate kinase [K00869; EC 2.7.1.36]
